AGORA2 Streptococcus sanguinis SK330: Fatty acid synthesis
Organism: Streptococcus sanguinis SK330
116 reactions and 6 genes.

- 10-methyl-undecanoyl-ACP + H+ + Malonyl-[acyl-carrier protein] → 12-methyl-3-oxo-tridecanoyl-ACP + acyl carrier protein + CO2 in the cytosol. 10-methyl-undecanoyl-ACPmalonyl-[acyl-carrier-protein] C-acyltransferase (decarboxylating) (EC 2.3.1.41), encoded by HMPREF9386_RS02615 and HMPREF9386_RS02590.
- 12-methyl-3-oxo-tridecanoyl-ACP + H+ + NADPH ⇌ 12-methyl-3-hydroxy-tridecanoyl-ACP + NADP+ in the cytosol. 12-methyl-3-oxo-tridecanoyl-ACPNADP+ oxidoreductase (EC 1.1.1.100), encoded by HMPREF9386_RS02610.
- 12-methyl-tridecanoyl-ACP + H+ + Malonyl-[acyl-carrier protein] → 14-methyl-3-oxo-pentadecanoyl-ACP + acyl carrier protein + CO2 in the cytosol. 12-methyl-tridecanoyl-ACPmalonyl-[acyl-carrier-protein] C-acyltransferase (decarboxylating) (EC 2.3.1.41), encoded by HMPREF9386_RS02615 and HMPREF9386_RS02590.
- 14-methyl-3-oxo-pentadecanoyl-ACP + H+ + NADPH ⇌ 14-methyl-3-hydroxy-pentadecanoyl-ACP + NADP+ in the cytosol. 14-methyl-3-oxo-pentadecanoyl-ACPNADP+ oxidoreductase (EC 1.1.1.100), encoded by HMPREF9386_RS02610.
- 2-methylpropionyl-ACP,isobutyryl-ACP + H+ + Malonyl-[acyl-carrier protein] → 4-methyl-3-oxo-pentanoyl-ACP + acyl carrier protein + CO2 in the cytosol. 2-methylpropionyl-ACPmalonyl-[acyl-carrier-protein] C-acyltransferase (decarboxylating) (EC 2.3.1.41), encoded by HMPREF9386_RS02615 and HMPREF9386_RS02590.
- 4-methyl-3-oxo-pentanoyl-ACP + H+ + NADPH ⇌ 4-methyl-3-hydroxy-pentanoyl-ACP + NADP+ in the cytosol. 4-methyl-3-oxo-pentanoyl-ACPNADP+ oxidoreductase (EC 1.1.1.100), encoded by HMPREF9386_RS02610.
- 3-methylbutanoyl-ACP,isovaleryl-ACP + H+ + Malonyl-[acyl-carrier protein] → 5-methyl-3-oxo-hexanoyl-ACP + acyl carrier protein + CO2 in the cytosol. 3-methylbutanoyl-ACPmalonyl-[acyl-carrier-protein] C-acyltransferase (decarboxylating) (EC 2.3.1.41), encoded by HMPREF9386_RS02590 and HMPREF9386_RS02615.
- 5-methyl-3-oxo-hexanoyl-ACP + H+ + NADPH ⇌ 5-methyl-3-hydroxy-hexanoyl-ACP + NADP+ in the cytosol. 5-methyl-3-oxo-hexanoyl-ACPNADP+ oxidoreductase (EC 1.1.1.100), encoded by HMPREF9386_RS02610.
- 5-methyl-3-hydroxy-hexanoyl-ACP → 5-methyl-trans-hex-2-enoyl-ACP + H2O in the cytosol. 5-methyl-3-hydroxy-hexanoyl-ACP hydro-lyase (EC 4.2.1.59), no gene assigned.
- 5-methyl-trans-hex-2-enoyl-ACP + H+ + NADPH → 5-methyl-hexanoyl-ACP + NADP+ in the cytosol. 5mthex2eACP[c][e]:nad[c]P+ oxidoreductase (A-specific) (EC 1.3.1.10), no gene assigned.
- 5-methyl-hexanoyl-ACP + H+ + Malonyl-[acyl-carrier protein] → 7-methyl-3-oxo-octanoyl-ACP + acyl carrier protein + CO2 in the cytosol. 5-methyl-hexanoyl-ACPmalonyl-[acyl-carrier-protein] C-acyltransferase (decarboxylating) (EC 2.3.1.41), encoded by HMPREF9386_RS02590 and HMPREF9386_RS02615.
- 7-methyl-3-oxo-octanoyl-ACP + H+ + NADPH ⇌ 7-methyl-3-hydroxy-octanoyl-ACP + NADP+ in the cytosol. 7-methyl-3-oxo-octanoyl-ACPNADP+ oxidoreductase (EC 1.1.1.100), encoded by HMPREF9386_RS02610.
- 7-methyl-3-hydroxy-octanoyl-ACP → 7-methyl-trans-oct-2-enoyl-ACP + H2O in the cytosol. 7-methyl-3-hydroxy-octanoyl-ACP hydro-lyase (EC 4.2.1.59), no gene assigned.
- 7-methyl-trans-oct-2-enoyl-ACP + H+ + NADPH → 7-methyl-octanoyl-ACP + NADP+ in the cytosol. 7mtoct2eACP[c][e]:nad[c]P+ oxidoreductase (A-specific) (EC 1.3.1.10), no gene assigned.
- 7-methyl-octanoyl-ACP + H+ + Malonyl-[acyl-carrier protein] → 9-methyl-3-oxo-decanoyl-ACP + acyl carrier protein + CO2 in the cytosol. 7-methyl-octanoyl-ACPmalonyl-[acyl-carrier-protein] C-acyltransferase (decarboxylating) (EC 2.3.1.41), encoded by HMPREF9386_RS02615 and HMPREF9386_RS02590.
- 9-methyl-3-oxo-decanoyl-ACP + H+ + NADPH ⇌ 9-methyl-3-hydroxy-decanoyl-ACP + NADP+ in the cytosol. 9-methyl-3-oxo-decanoyl-ACPNADP+ oxidoreductase (EC 1.1.1.100), encoded by HMPREF9386_RS02610.
- 9-methyl-3-hydroxy-decanoyl-ACP → 9-methyl-trans-dec-2-enoyl-ACP + H2O in the cytosol. 9-methyl-3-hydroxy-decanoyl-ACP hydro-lyase (EC 4.2.1.59), no gene assigned.
- 9-methyl-trans-dec-2-enoyl-ACP + H+ + NADH → 9-methyl-decanoyl-ACP + NAD+ in the cytosol. 9-methyl-trans-dec-2-enoyl-ACPNAD+ oxidoreductase (A-specific) (EC 1.3.1.9), no gene assigned.
- 9-methyl-decanoyl-ACP + H+ + Malonyl-[acyl-carrier protein] → 11-methyl-3-oxo-dodecanoyl-ACP + acyl carrier protein + CO2 in the cytosol. 9-methyl-decanoyl-ACPmalonyl-[acyl-carrier-protein] C-acyltransferase (decarboxylating) (EC 2.3.1.41), encoded by HMPREF9386_RS02615 and HMPREF9386_RS02590.
- 11-methyl-3-oxo-dodecanoyl-ACP + H+ + NADPH ⇌ 11-methyl-3-hydroxy-dodecanoyl-ACP + NADP+ in the cytosol. 11-methyl-3-oxo-dodecanoyl-ACPNADP+ oxidoreductase (EC 1.1.1.100), encoded by HMPREF9386_RS02610.
- 11-methyl-3-hydroxy-dodecanoyl-ACP → 11-methyl-trans-dodec-2-enoyl-ACP + H2O in the cytosol. 11-methyl-3-hydroxy-dodecanoyl-ACP hydro-lyase (EC 4.2.1.59), no gene assigned.
- 11-methyl-trans-dodec-2-enoyl-ACP + H+ + NADH → 11-methyl-dodecanoyl-ACP + NAD+ in the cytosol. 11-methyl-trans-dodec-2-enoyl-ACPNAD+ oxidoreductase (A-specific) (EC 1.3.1.9), no gene assigned.
- 11-methyl-dodecanoyl-ACP + H+ + Malonyl-[acyl-carrier protein] → 13-methyl-3-oxo-tetra-decanoyl-ACP + acyl carrier protein + CO2 in the cytosol. 11-methyl-dodecanoyl-ACPmalonyl-[acyl-carrier-protein] C-acyltransferase (decarboxylating) (EC 2.3.1.41), encoded by HMPREF9386_RS02615 and HMPREF9386_RS02590.
- 13-methyl-3-oxo-tetra-decanoyl-ACP + H+ + NADPH ⇌ 13-methyl-3-hydroxy-tetra-decanoyl-ACP + NADP+ in the cytosol. 13-methyl-3-oxo-tetra-decanoyl-ACPNADP+ oxidoreductase (EC 1.1.1.100), encoded by HMPREF9386_RS02610.
- 13-methyl-3-hydroxy-tetra-decanoyl-ACP → 13-methyl-trans-tetra-dec-2-enoyl-ACP + H2O in the cytosol. 13-methyl-3-hydroxy-tetra-decanoyl-ACP hydro-lyase (EC 4.2.1.59), no gene assigned.
- 13-methyl-trans-tetra-dec-2-enoyl-ACP + H+ + NADH → 13-methyl-tetra-decanoyl-ACP + NAD+ in the cytosol. 13-methyl-trans-tetra-dec-2-enoyl-ACPNAD+ oxidoreductase (A-specific) (EC 1.3.1.9), no gene assigned.
- 13-methyl-tetra-decanoyl-ACP + H+ + Malonyl-[acyl-carrier protein] → 15-methyl-3-oxo-hexa-decanoyl-ACP + acyl carrier protein + CO2 in the cytosol. 13-methyl-tetra-decanoyl-ACPmalonyl-[acyl-carrier-protein] C-acyltransferase (decarboxylating) (EC 2.3.1.41), encoded by HMPREF9386_RS02615 and HMPREF9386_RS02590.
- 15-methyl-3-oxo-hexa-decanoyl-ACP + H+ + NADPH ⇌ 15-methyl-3-hydroxy-hexa-decanoyl-ACP + NADP+ in the cytosol. 15-methyl-3-oxo-hexa-decanoyl-ACPNADP+ oxidoreductase (EC 1.1.1.100), encoded by HMPREF9386_RS02610.
- 15-methyl-3-hydroxy-hexa-decanoyl-ACP → 15-methyl-trans-hexa-dec-2-enoyl-ACP + H2O in the cytosol. 15-methyl-3-hydroxy-hexa-decanoyl-ACP hydro-lyase (EC 4.2.1.59), no gene assigned.
- 15-methyl-trans-hexa-dec-2-enoyl-ACP + H+ + NADH → 15-methyl-hexa-decanoyl-ACP + NAD+ in the cytosol. 15-methyl-trans-hexa-dec-2-enoyl-ACPNAD+ oxidoreductase (A-specific) (EC 1.3.1.9), no gene assigned.
- 2-methylbutanoyl-ACP,2-methylbutyryl-ACP + H+ + Malonyl-[acyl-carrier protein] → 4-methyl-3-oxo-hexanoyl-ACP + acyl carrier protein + CO2 in the cytosol. 4-methyl-3-oxo-hexanoyl-ACPmalonyl-[acyl-carrier-protein] C-acyltransferase (decarboxylating) (EC 2.3.1.41), encoded by HMPREF9386_RS02615 and HMPREF9386_RS02590.
- 4-methyl-3-oxo-hexanoyl-ACP + H+ + NADPH ⇌ 4-methyl-3-hydroxy-hexanoyl-ACP + NADP+ in the cytosol. 4-methyl-3-oxo-hexanoyl-ACPNADP+ oxidoreductase (EC 1.1.1.100), encoded by HMPREF9386_RS02610.
- 4-methyl-3-hydroxy-hexanoyl-ACP → 4-methyl-trans-hex-2-enoyl-ACP + H2O in the cytosol. 4-methyl-3-hydroxy-hexanoyl-ACP hydro-lyase (EC 4.2.1.59), no gene assigned.
- 4-methyl-trans-hex-2-enoyl-ACP + H+ + NADPH → 4-methyl-hexanoyl-ACP + NADP+ in the cytosol. 4mthex2eACP[c][e]:nad[c]P+ oxidoreductase (A-specific) (EC 1.3.1.10), no gene assigned.
- 4-methyl-hexanoyl-ACP + H+ + Malonyl-[acyl-carrier protein] → 6-methyl-3-oxo-octanoyl-ACP + acyl carrier protein + CO2 in the cytosol. 4-methyl-hexanoyl-ACPmalonyl-[acyl-carrier-protein] C-acyltransferase (decarboxylating) (EC 2.3.1.41), encoded by HMPREF9386_RS02615 and HMPREF9386_RS02590.
- 6-methyl-3-oxo-octanoyl-ACP + H+ + NADPH ⇌ 6-methyl-3-hydroxy-octanoyl-ACP + NADP+ in the cytosol. 6-methyl-3-oxo-octanoyl-ACPNADP+ oxidoreductase (EC 1.1.1.100), encoded by HMPREF9386_RS02610.
- 6-methyl-3-hydroxy-octanoyl-ACP → 6-methyl-trans-oct-2-enoyl-ACP + H2O in the cytosol. 6-methyl-3-hydroxy-octanoyl-ACP hydro-lyase (EC 4.2.1.59), no gene assigned.
- 6-methyl-trans-oct-2-enoyl-ACP + H+ + NADH → 6-methyl-octanoyl-ACP + NAD+ in the cytosol. 6-methyl-trans-oct-2-enoyl-ACPNAD+ oxidoreductase (A-specific) (EC 1.3.1.9), no gene assigned.
- 6-methyl-octanoyl-ACP + H+ + Malonyl-[acyl-carrier protein] → 8-methyl-3-oxo-decanoyl-ACP + acyl carrier protein + CO2 in the cytosol. 6-methyl-octanoyl-ACPmalonyl-[acyl-carrier-protein] C-acyltransferase (decarboxylating) (EC 2.3.1.41), encoded by HMPREF9386_RS02590 and HMPREF9386_RS02615.
- 8-methyl-3-oxo-decanoyl-ACP + H+ + NADPH ⇌ 8-methyl-3-hydroxy-decanoyl-ACP + NADP+ in the cytosol. 8-methyl-3-oxo-decanoyl-ACPNADP+ oxidoreductase (EC 1.1.1.100), encoded by HMPREF9386_RS02610.
- 8-methyl-3-hydroxy-decanoyl-ACP → 8-methyl-trans-dec-2-enoyl-ACP + H2O in the cytosol. 8-methyl-3-hydroxy-decanoyl-ACP hydro-lyase (EC 4.2.1.59), no gene assigned.
- 8-methyl-trans-dec-2-enoyl-ACP + H+ + NADH → 8-methyl-decanoyl-ACP + NAD+ in the cytosol. 8-methyl-trans-dec-2-enoyl-ACPNAD+ oxidoreductase (A-specific) (EC 1.3.1.9), no gene assigned.
- 8-methyl-decanoyl-ACP + H+ + Malonyl-[acyl-carrier protein] → 10-methyl-3-oxo-dodecanoyl-ACP + acyl carrier protein + CO2 in the cytosol. 8-methyl-decanoyl-ACPmalonyl-[acyl-carrier-protein] C-acyltransferase (decarboxylating) (EC 2.3.1.41), encoded by HMPREF9386_RS02615 and HMPREF9386_RS02590.
- 10-methyl-3-oxo-dodecanoyl-ACP + H+ + NADPH ⇌ 10-methyl-3-hydroxy-dodecanoyl-ACP + NADP+ in the cytosol. 10-methyl-3-oxo-dodecanoyl-ACPNADP+ oxidoreductase (EC 1.1.1.100), encoded by HMPREF9386_RS02610.
- 10-methyl-3-hydroxy-dodecanoyl-ACP → 10-methyl-trans-dodec-2-enoyl-ACP + H2O in the cytosol. 10-methyl-3-hydroxy-dodecanoyl-ACP hydro-lyase (EC 4.2.1.59), no gene assigned.
- 10-methyl-trans-dodec-2-enoyl-ACP + H+ + NADPH → 10-methyl-dodecanoyl-ACP + NADP+ in the cytosol. 10mtddec2eACP[c][e]:nad[c]P+ oxidoreductase (A-specific) (EC 1.3.1.10), no gene assigned.
- 10-methyl-dodecanoyl-ACP + H+ + Malonyl-[acyl-carrier protein] → 12-methyl-3-oxo-tetra-decanoyl-ACP + acyl carrier protein + CO2 in the cytosol. 10-methyl-dodecanoyl-ACPmalonyl-[acyl-carrier-protein] C-acyltransferase (decarboxylating) (EC 2.3.1.41), encoded by HMPREF9386_RS02615 and HMPREF9386_RS02590.
- 12-methyl-3-oxo-tetra-decanoyl-ACP + H+ + NADPH ⇌ 12-methyl-3-hydroxy-tetra-decanoyl-ACP + NADP+ in the cytosol. 12-methyl-3-oxo-tetra-decanoyl-ACPNADP+ oxidoreductase (EC 1.1.1.100), encoded by HMPREF9386_RS02610.
- 12-methyl-3-hydroxy-tetra-decanoyl-ACP → 12-methyl-trans-tetra-dec-2-enoyl-ACP + H2O in the cytosol. 12-methyl-3-hydroxy-tetra-decanoyl-ACP hydro-lyase (EC 4.2.1.59), no gene assigned.
- 12-methyl-trans-tetra-dec-2-enoyl-ACP + H+ + NADH → 12-methyl-tetra-decanoyl-ACP + NAD+ in the cytosol. 12-methyl-trans-tetra-dec-2-enoyl-ACPNAD+ oxidoreductase (A-specific) (EC 1.3.1.9), no gene assigned.
- 12-methyl-tetra-decanoyl-ACP + H+ + Malonyl-[acyl-carrier protein] → 14-methyl-3-oxo-hexa-decanoyl-ACP + acyl carrier protein + CO2 in the cytosol. 12-methyl-tetra-decanoyl-ACPmalonyl-[acyl-carrier-protein] C-acyltransferase (decarboxylating) (EC 2.3.1.41), encoded by HMPREF9386_RS02590 and HMPREF9386_RS02615.
- 14-methyl-3-oxo-hexa-decanoyl-ACP + H+ + NADPH ⇌ 14-methyl-3-hydroxy-hexa-decanoyl-ACP + NADP+ in the cytosol. 14-methyl-3-oxo-hexa-decanoyl-ACPNADP+ oxidoreductase (EC 1.1.1.100), encoded by HMPREF9386_RS02610.
- 14-methyl-3-hydroxy-hexa-decanoyl-ACP → 14-methyl-trans-hexa-dec-2-enoyl-ACP + H2O in the cytosol. 14-methyl-3-hydroxy-hexa-decanoyl-ACP hydro-lyase (EC 4.2.1.59), no gene assigned.
- 14-methyl-trans-hexa-dec-2-enoyl-ACP + H+ + NADPH → 14-methyl-hexa-decanoyl-ACP + NADP+ in the cytosol. 14mtpalm2eACP[c][e]:nad[c]P+ oxidoreductase (A-specific) (EC 1.3.1.10), no gene assigned.
- 4-methyl-pentanoyl-ACP + H+ + Malonyl-[acyl-carrier protein] → 6-methyl-3-oxo-heptanoyl-ACP + acyl carrier protein + CO2 in the cytosol. 4-methyl-pentanoyl-ACPmalonyl-[acyl-carrier-protein] C-acyltransferase (decarboxylating) (EC 2.3.1.41), encoded by HMPREF9386_RS02615 and HMPREF9386_RS02590.
- 6-methyl-3-oxo-heptanoyl-ACP + H+ + NADPH ⇌ 6-methyl-3-hydroxy-heptanoyl-ACP + NADP+ in the cytosol. 6-methyl-3-oxo-heptanoyl-ACPNADP+ oxidoreductase (EC 1.1.1.100), encoded by HMPREF9386_RS02610.
- 6-methyl-heptanoyl-ACP + H+ + Malonyl-[acyl-carrier protein] → 8-methyl-3-oxo-nonanoyl-ACP + acyl carrier protein + CO2 in the cytosol. 6-methyl-heptanoyl-ACPmalonyl-[acyl-carrier-protein] C-acyltransferase (decarboxylating) (EC 2.3.1.41), encoded by HMPREF9386_RS02590 and HMPREF9386_RS02615.
- 8-methyl-3-oxo-nonanoyl-ACP + H+ + NADPH ⇌ 8-methyl-3-hydroxy-nonanoyl-ACP + NADP+ in the cytosol. 8-methyl-3-oxo-nonanoyl-ACPNADP+ oxidoreductase (EC 1.1.1.100), encoded by HMPREF9386_RS02610.
- 8-methyl-nonanoyl-ACP + H+ + Malonyl-[acyl-carrier protein] → 10-methyl-3-oxo-undecanoyl-ACP + acyl carrier protein + CO2 in the cytosol. 8-methyl-nonanoyl-ACPmalonyl-[acyl-carrier-protein] C-acyltransferase (decarboxylating) (EC 2.3.1.41), encoded by HMPREF9386_RS02590 and HMPREF9386_RS02615.
- 10-methyl-3-oxo-undecanoyl-ACP + H+ + NADPH ⇌ 10-methyl-3-hydroxy-undecanoyl-ACP + NADP+ in the cytosol. 10-methyl-3-oxo-undecanoyl-ACPNADP+ oxidoreductase (EC 1.1.1.100), encoded by HMPREF9386_RS02610.
- (S)-3-hydroxybutanoyl-CoA(4-) ⇌ crotonoyl-CoA(4-) + H2O in the cytosol. 3-hydroxyacyl-CoA dehydratase (3-hydroxybutanoyl-CoA) (EC 4.2.1.17), encoded by DQM63_RS02170.
- 2-Methylprop-2-enoyl-CoA + H2O → (S)-3-Hydroxyisobutyryl-CoA in the cytosol. 3-hydroxyacyl-CoA dehydratase (3-hydroxyisobutyryl-CoA) (EC 4.2.1.17), encoded by DQM63_RS02170.
- (S)-3-Hydroxyoctanoyl-CoA ⇌ H2O + trans-Oct-2-enoyl-CoA in the cytosol. 3-hydroxyacyl-CoA dehydratase (3-hydroxyoctanoyl-CoA) (EC 4.2.1.17), encoded by DQM63_RS02170.
- H+ + NADH + trans-Oct-2-enoyl-CoA → NAD+ + Octanoyl-CoA (n-C8:0CoA) in the cytosol. acyl-CoA dehydrogenase (octanoyl-CoA), reversed (EC 1.3.8.7, 1.3.8.8), encoded by HMPREF9386_RS02650.
- (S)-3-Hydroxydecanoyl-CoA ⇌ trans-Dec-2-enoyl-CoA + H2O in the cytosol. 3-hydroxyacyl-CoA dehydratase (3-hydroxydecanoyl-CoA) (EC 4.2.1.17), encoded by DQM63_RS02170.
- trans-Dec-2-enoyl-CoA + H+ + NADH → Decanoyl-CoA (n-C10:0CoA) + NAD+ in the cytosol. acyl-CoA dehydrogenase (decanoyl-CoA), reversed (EC 1.3.8.7, 1.3.8.8), encoded by HMPREF9386_RS02650.
- (S)-3-Hydroxydodecanoyl-CoA ⇌ trans-Dodec-2-enoyl-CoA + H2O in the cytosol. 3-hydroxyacyl-CoA dehydratase (3-hydroxydodecanoyl-CoA) (EC 4.2.1.17), encoded by DQM63_RS02170.
- trans-Dodec-2-enoyl-CoA + H+ + NADH → Dodecanoyl-CoA (n-C12:0CoA) + NAD+ in the cytosol. acyl-CoA dehydrogenase (dodecanoyl-CoA), reversed (EC 1.3.8.7, 1.3.8.8), encoded by HMPREF9386_RS02650.
- (S)-3-Hydroxytetradecanoyl-CoA ⇌ H2O + trans-Tetradec-2-enoyl-CoA in the cytosol. 3-hydroxyacyl-CoA dehydratase (3-hydroxytetradecanoyl-CoA) (EC 4.2.1.17), encoded by DQM63_RS02170.
- H+ + NADH + trans-Tetradec-2-enoyl-CoA → NAD+ + Tetradecanoyl-CoA (n-C14:0CoA) in the cytosol. acyl-CoA dehydrogenase (tetradecanoyl-CoA), reversed (EC 1.3.8.7, 1.3.8.8), encoded by HMPREF9386_RS02650.
- (S)-3-Hydroxyhexadecanoyl-CoA ⇌ H2O + trans-Hexadec-2-enoyl-CoA in the cytosol. 3-hydroxyacyl-CoA dehydratase (3-hydroxyhexadecanoyl-CoA) (EC 4.2.1.17), encoded by DQM63_RS02170.
- H+ + trans-Hexadec-2-enoyl-CoA + NADH → NAD+ + Palmitoyl-CoA (n-C16:0CoA) in the cytosol. acyl-CoA dehydrogenase (hexadecanoyl-CoA), irreversible (EC 1.3.8.7, 1.3.8.8), encoded by HMPREF9386_RS02650.
- 2-methylcrotonoyl-CoA(4-) + H2O ⇌ (2S,3S)-3-hydroxy-2-methylbutanoyl-CoA(4-) in the cytosol. 2-Methylprop-2-enoyl-CoA (2-Methylbut-2-enoyl-CoA) (EC 4.2.1.17), encoded by DQM63_RS02170.
- ATP + CoA + tetradecanoate (n-C14:0) → AMP + Diphosphate + Tetradecanoyl-CoA (n-C14:0CoA) in the cytosol. Fatty-Acid- Coenzyme A Ligase (Tetradecanoate) (EC 6.2.1.3), encoded by HMPREF9386_RS03900.
- ATP + CoA + Hexadecanoate (n-C16:0) → AMP + Palmitoyl-CoA (n-C16:0CoA) + Diphosphate in the cytosol. C160 Fatty Acid Activation (EC 6.2.1.3), encoded by HMPREF9386_RS03900.
- ATP + CoA + Hexadecenoate (n-C16:1) ⇌ AMP + Hexadecenoyl-CoA (n-C16:1CoA) + Diphosphate in the cytosol. Fatty-Acid- Coenzyme A Ligase (Hexadecenoate), encoded by HMPREF9386_RS03900.
- ATP + CoA + octadecanoate (n-C18:0) → AMP + Diphosphate + Stearoyl-CoA (n-C18:0CoA) in the cytosol. C180 Fatty Acid Activation (EC 6.2.1.3), encoded by HMPREF9386_RS03900.
- ATP + CoA + octadecenoate (n-C18:1) → AMP + Octadecenoyl-CoA (n-C18:1CoA) + Diphosphate in the cytosol. C181 Fatty Acid Activation (EC 6.2.1.3), encoded by HMPREF9386_RS03900.
- ATP + CoA + Fatty acid (Anteiso-C15:0) ⇌ fa4coa,Anteiso-C15:0 CoA Anteisopentadecanoyl-CoA + AMP + Diphosphate in the cytosol. fatty-acid--CoA ligase (ANTEISO15) (EC 6.2.1.3), encoded by HMPREF9386_RS03900.
- ATP + CoA + Fatty acid (Anteiso-C17:0) ⇌ fa12coa,Anteiso-C17:0 CoA Anteisoheptadecanoyl-CoA + AMP + Diphosphate in the cytosol. fatty-acid--CoA ligase (ANTEISO17) (EC 6.2.1.3), encoded by HMPREF9386_RS03900.
- ATP + CoA + Fatty acid (Iso-C14:0) ⇌ AMP + fa1coa,Iso-C14:0 CoA Isotetradecanoyl-CoA + Diphosphate in the cytosol. fatty-acid--CoA ligase (ISO14) (EC 6.2.1.3), encoded by HMPREF9386_RS03900.
- ATP + CoA + Fatty acid (Iso-C15:0) ⇌ AMP + fa3coa,Iso-C15:0 CoA Isopentadecanoyl-CoA + Diphosphate in the cytosol. fatty-acid--CoA ligase (ISO15) (EC 6.2.1.3), encoded by HMPREF9386_RS03900.
- ATP + CoA + Fatty acid (iso-C16:0) ⇌ AMP + fa6coa,Iso-C16:0 CoA Isohexadecanoyl-CoA + Diphosphate in the cytosol. fatty-acid--CoA ligase (ISO16) (EC 6.2.1.3), encoded by HMPREF9386_RS03900.
- ATP + CoA + Fatty acid (Iso-C17:0) ⇌ AMP + fa11coa, Iso-C17:0 CoA Isoheptadecanoyl-CoA + Diphosphate in the cytosol. fatty-acid--CoA ligase (ISO17) (EC 6.2.1.3), encoded by HMPREF9386_RS03900.
- Acetyl-ACP + H+ + Malonyl-[acyl-carrier protein] → acyl carrier protein + Acetoacetyl-ACP + CO2 in the cytosol. beta-ketoacyl-ACP synthase (EC 2.3.1.41), encoded by HMPREF9386_RS02615 and HMPREF9386_RS02590.
- Acetoacetyl-ACP + H+ + NADPH ⇌ (3R)-3-Hydroxyacyl-[acyl-carrier protein] + NADP+ in the cytosol. 3-oxoacyl-[acyl-carrier-protein] reductase (n-C4:0) (EC 1.1.1.100), encoded by HMPREF9386_RS02610.
- (3R)-3-Hydroxyacyl-[acyl-carrier protein] → But-2-enoyl-[acyl-carrier protein] + H2O in the cytosol. 3-hydroxyacyl-[acyl-carrier-protein] dehydratase (n-C4:0) (EC 4.2.1.59), no gene assigned.
- But-2-enoyl-[acyl-carrier protein] + H+ + NADH → Butyryl-ACP (n-C4:0ACP) + NAD+ in the cytosol. enoyl-[acyl-carrier-protein] reductase (NADH) (n-C4:0) (EC 1.3.1.9), no gene assigned.
- Butyryl-ACP (n-C4:0ACP) + H+ + Malonyl-[acyl-carrier protein] → 3-Oxohexanoyl-[acyl-carrier protein] + acyl carrier protein + CO2 in the cytosol. 3-oxoacyl-[acyl-carrier-protein] synthase (n-C6:0) (EC 2.3.1.41), encoded by HMPREF9386_RS02615 and HMPREF9386_RS02590.
- 3-Oxohexanoyl-[acyl-carrier protein] + H+ + NADPH ⇌ (R)-3-Hydroxyhexanoyl-[acyl-carrier protein] + NADP+ in the cytosol. 3-oxoacyl-[acyl-carrier-protein] reductase (n-C6:0) (EC 1.1.1.100), encoded by HMPREF9386_RS02610.
- (R)-3-Hydroxyhexanoyl-[acyl-carrier protein] → H2O + trans-Hex-2-enoyl-[acyl-carrier protein] in the cytosol. 3-hydroxyacyl-[acyl-carrier-protein] dehydratase (n-C6:0) (EC 4.2.1.59), no gene assigned.
- H+ + NADH + trans-Hex-2-enoyl-[acyl-carrier protein] → Hexanoyl-ACP (n-C6:0ACP) + NAD+ in the cytosol. enoyl-[acyl-carrier-protein] reductase (NADH) (n-C6:0) (EC 1.3.1.9), no gene assigned.
- H+ + Hexanoyl-ACP (n-C6:0ACP) + Malonyl-[acyl-carrier protein] → 3-Oxooctanoyl-[acyl-carrier protein] + acyl carrier protein + CO2 in the cytosol. 3-oxoacyl-[acyl-carrier-protein] synthase (n-C8:0) (EC 2.3.1.41), encoded by HMPREF9386_RS02590 and HMPREF9386_RS02615.
- 3-Oxooctanoyl-[acyl-carrier protein] + H+ + NADPH ⇌ (R)-3-Hydroxyoctanoyl-[acyl-carrier protein] + NADP+ in the cytosol. 3-oxoacyl-[acyl-carrier-protein] reductase (n-C8:0) (EC 1.1.1.100), encoded by HMPREF9386_RS02610.
- (R)-3-Hydroxyoctanoyl-[acyl-carrier protein] → H2O + trans-Oct-2-enoyl-[acyl-carrier protein] in the cytosol. 3-hydroxyacyl-[acyl-carrier-protein] dehydratase (n-C8:0) (EC 4.2.1.59), no gene assigned.
- H+ + NADH + trans-Oct-2-enoyl-[acyl-carrier protein] → NAD+ + Octanoyl-ACP (n-C8:0ACP) in the cytosol. enoyl-[acyl-carrier-protein] reductase (NADH) (n-C8:0) (EC 1.3.1.9), no gene assigned.
- H+ + Malonyl-[acyl-carrier protein] + Octanoyl-ACP (n-C8:0ACP) → 3-Oxodecanoyl-[acyl-carrier protein] + acyl carrier protein + CO2 in the cytosol. 3-oxoacyl-[acyl-carrier-protein] synthase (n-C10:0) (EC 2.3.1.41), encoded by HMPREF9386_RS02590 and HMPREF9386_RS02615.
- 3-Oxodecanoyl-[acyl-carrier protein] + H+ + NADPH ⇌ (R)-3-Hydroxydecanoyl-[acyl-carrier protein] + NADP+ in the cytosol. 3-oxoacyl-[acyl-carrier-protein] reductase (n-C10:0) (EC 1.1.1.100), encoded by HMPREF9386_RS02610.
- (R)-3-Hydroxydecanoyl-[acyl-carrier protein] → H2O + trans-Dec-2-enoyl-[acyl-carrier protein] in the cytosol. 3-hydroxyacyl-[acyl-carrier-protein] dehydratase (n-C10:0) (EC 4.2.1.59), no gene assigned.
- H+ + NADH + trans-Dec-2-enoyl-[acyl-carrier protein] → Decanoyl-ACP (n-C10:0ACP) + NAD+ in the cytosol. enoyl-[acyl-carrier-protein] reductase (NADH) (n-C10:0) (EC 1.3.1.9), no gene assigned.
- Decanoyl-ACP (n-C10:0ACP) + H+ + Malonyl-[acyl-carrier protein] → 3-Oxododecanoyl-[acyl-carrier protein] + acyl carrier protein + CO2 in the cytosol. 3-oxoacyl-[acyl-carrier-protein] synthase (n-C12:0) (EC 2.3.1.41), encoded by HMPREF9386_RS02615 and HMPREF9386_RS02590.
- 3-Oxododecanoyl-[acyl-carrier protein] + H+ + NADPH ⇌ (R)-3-Hydroxydodecanoyl-[acyl-carrier protein] + NADP+ in the cytosol. 3-oxoacyl-[acyl-carrier-protein] reductase (n-C12:0) (EC 1.1.1.100), encoded by HMPREF9386_RS02610.
- (R)-3-Hydroxydodecanoyl-[acyl-carrier protein] → H2O + trans-Dodec-2-enoyl-[acyl-carrier protein] in the cytosol. 3-hydroxyacyl-[acyl-carrier-protein] dehydratase (n-C12:0) (EC 4.2.1.59), no gene assigned.
- H+ + NADH + trans-Dodec-2-enoyl-[acyl-carrier protein] → Dodecanoyl-ACP (n-C12:0ACP) + NAD+ in the cytosol. enoyl-[acyl-carrier-protein] reductase (NADH) (n-C12:0) (EC 1.3.1.9), no gene assigned.
- Dodecanoyl-ACP (n-C12:0ACP) + H+ + Malonyl-[acyl-carrier protein] → 3-Oxotetradecanoyl-[acyl-carrier protein] + acyl carrier protein + CO2 in the cytosol. 3-oxoacyl-[acyl-carrier-protein] synthase (n-C14:0) (EC 2.3.1.41), encoded by HMPREF9386_RS02615 and HMPREF9386_RS02590.
- 3-Oxotetradecanoyl-[acyl-carrier protein] + H+ + NADPH ⇌ (R)-3-Hydroxytetradecanoyl-[acyl-carrier protein] + NADP+ in the cytosol. 3-oxoacyl-[acyl-carrier-protein] reductase (n-C14:0) (EC 1.1.1.100), encoded by HMPREF9386_RS02610.
- (R)-3-Hydroxytetradecanoyl-[acyl-carrier protein] → H2O + trans-Tetradec-2-enoyl-[acyl-carrier protein] in the cytosol. 3-hydroxyacyl-[acyl-carrier-protein] dehydratase (n-C14:0) (EC 4.2.1.59), no gene assigned.
- H+ + NADH + trans-Tetradec-2-enoyl-[acyl-carrier protein] → Myristoyl-ACP (n-C14:0ACP) + NAD+ in the cytosol. enoyl-[acyl-carrier-protein] reductase (NADH) (n-C14:0) (EC 1.3.1.9), no gene assigned.
- H+ + Malonyl-[acyl-carrier protein] + Myristoyl-ACP (n-C14:0ACP) → 3-Oxohexadecanoyl-[acyl-carrier protein] + acyl carrier protein + CO2 in the cytosol. 3-oxoacyl-[acyl-carrier-protein] synthase (n-C16:0) (EC 2.3.1.41), encoded by HMPREF9386_RS02590 and HMPREF9386_RS02615.
- 3-Oxohexadecanoyl-[acyl-carrier protein] + H+ + NADPH ⇌ R-3-hydroxypalmitoyl-[acyl-carrier protein] + NADP+ in the cytosol. 3-oxoacyl-[acyl-carrier-protein] reductase (n-C16:0) (EC 1.1.1.100), encoded by HMPREF9386_RS02610.
- R-3-hydroxypalmitoyl-[acyl-carrier protein] → H2O + trans-Hexadec-2-enoyl-[acyl-carrier protein] in the cytosol. 3-hydroxyacyl-[acyl-carrier-protein] dehydratase (n-C16:0) (EC 4.2.1.59), no gene assigned.
- H+ + NADH + trans-Hexadec-2-enoyl-[acyl-carrier protein] → NAD+ + Palmitoyl-ACP (n-C16:0ACP) in the cytosol. enoyl-[acyl-carrier-protein] reductase (NADH) (n-C16:0) (EC 1.3.1.9), no gene assigned.
- H+ + Malonyl-[acyl-carrier protein] + Palmitoyl-ACP (n-C16:0ACP) → 3-Oxooctadecanoyl-[acyl-carrier protein] + acyl carrier protein + CO2 in the cytosol. 3-oxoacyl-[acyl-carrier-protein] synthase (n-C18:0) (EC 2.3.1.41), encoded by HMPREF9386_RS02615 and HMPREF9386_RS02590.
- 3-Oxooctadecanoyl-[acyl-carrier protein] + H+ + NADPH ⇌ (R)-3-Hydroxyoctadecanoyl-[acyl-carrier protein] + NADP+ in the cytosol. 3-oxoacyl-[acyl-carrier-protein] reductase (n-C18:0) (EC 1.1.1.100), encoded by HMPREF9386_RS02610.
- (R)-3-Hydroxyoctadecanoyl-[acyl-carrier protein] → H2O + trans-octadec-2-enoyl-[acyl-carrier protein] in the cytosol. 3-hydroxyacyl-[acyl-carrier-protein] dehydratase (n-C18:0) (EC 4.2.1.59), no gene assigned.
- H+ + NADH + trans-octadec-2-enoyl-[acyl-carrier protein] → NAD+ + Octadecanoyl-ACP (n-C18:0ACP) in the cytosol. enoyl-[acyl-carrier-protein] reductase (NADH) (n-C18:0) (EC 1.3.1.9), no gene assigned.

Genes: HMPREF9386_RS02610, HMPREF9386_RS02590, HMPREF9386_RS02615, HMPREF9386_RS02650, DQM63_RS02170, HMPREF9386_RS03900